AGORA2 Escherichia coli KTE126: Valine, leucine, and isoleucine metabolism
Organism: Escherichia coli KTE126
32 reactions and 35 genes.

- 2 isobutyryl-CoA(4-) + O2 -> 2 2-Methylprop-2-enoyl-CoA + 2 H2O in the cytosol. acyl-CoA dehydrogenase (Isobutiryl-CoA) (EC 1.3.8.1), encoded by A1YC_RS16245.
- L-leucine <-> (3R)-beta-Leucine in the cytosol. (2S)-alpha-Leucine 2,3-aminomutase, encoded by A1YC_RS06265.
- (R)-2,3-Dihydroxy-3-methylbutanoate -> 3-methyl-2-oxobutanoate + H2O in the cytosol. dihydroxy-acid dehydratase (2,3-dihydroxy-3-methylbutanoate) (EC 4.2.1.9), encoded by 1182713.3.4544.peg.
- 3-Carboxy-3-hydroxy-4-methylpentanoate + CoA + H+ <-> 3-methyl-2-oxobutanoate + Acetyl-CoA + H2O in the cytosol. 3-methyl-2-oxobutanoate synthase (EC 2.3.3.13, 4.1.3.12), encoded by 1182713.3.497.peg.
- 2-Oxoglutarate + L-valine <-> 3-methyl-2-oxobutanoate + L-glutamate in the cytosol. Valine Transaminase (EC 2.6.1.42, 2.6.1.6), encoded by 1182713.3.4543_18.peg.
- Pyruvate + L-valine <-> 3-methyl-2-oxobutanoate + L-alanine in the cytosol. Valine-pyruvate aminotransferase, reversible (EC 2.6.1.66), encoded by 1182713.3.4194.peg.
- 2-Oxoglutarate + L-isoleucine <-> 3-methyl-2-oxopentanoate + L-glutamate in the cytosol. Isoleucine Transaminase (EC 2.6.1.42), encoded by 1182713.3.4543_18.peg.
- 3-methyl-2-oxopentanoate + CoA + NAD+ -> 2-methylbutanoyl-CoA(4-) + CO2 + NADH in the cytosol. 2-oxoisovalerate dehydrogenase (acylating; 3-methyl-2-oxopentanoate) (EC 1.2.1.25), no gene assigned.
- 2 2-methylbutanoyl-CoA(4-) + O2 -> 2 2-methylcrotonoyl-CoA(4-) + 2 H2O in the cytosol. (S)-2-methylbutanoyl-CoA:oxygen 2,3-oxidoreductase (EC 1.3.8.1), encoded by A1YC_RS16245.
- 2-Oxoglutarate + L-leucine <-> 4-methyl-2-oxopentanoate + L-glutamate in the cytosol. Leucine Transaminase (EC 2.6.1.42, 2.6.1.6, 2.6.1.67), encoded by 1182713.3.4543_18.peg.
- 4-methyl-2-oxopentanoate + CoA + NAD+ <-> CO2 + Isovaleryl-CoA + NADH in the cytosol. 2-oxoisovalerate dehydrogenase (acylating; 4-methyl-2-oxopentaoate) (EC 1.2.1.25), no gene assigned.
- 3-hydroxy-2-methylpropanoate + NAD+ -> 2-methyl-3-oxopropanoate + H+ + NADH in the cytosol. 3 hydroxyisobutyrate dehydrogenase (EC 1.1.1.31), encoded by A1YC_RS05915 or A1YC_RS01330.
- D-erythro-3-Methylmalate + NAD+ -> 2-Oxobutanoate + CO2 + NADH in the cytosol. (2R,3S)-3-methylmalate:NAD+ oxidoreductase, encoded by 1182713.3.496.peg.
- 2-Oxobutanoate + Hydroxy ethyl Thiamin diphosphate <-> (S)-2-Aceto-2-hydroxybutanoate + Thiamine diphosphate in the cytosol. (S)-2-Aceto-2-hydroxybutanoate pyruvate-lyase (carboxylating) (EC 2.2.1.6), encoded by 1182713.3.4301_7.peg or 1182713.3.4302_6.peg or 1182713.3.4541_6.peg or 1182713.3.4542_7.peg or 1182713.3.501_6.peg or 1182713.3.502_7.peg.
- (S)-2-Aceto-2-hydroxybutanoate <-> (R)-3-Hydroxy-3-methyl-2-oxopentanoate in the cytosol. (S)-2-Aceto-2-hydroxybutanoate isomerase (EC 1.1.1.86, 5.4.99.3), encoded by (A1YC_RS01780 or WP_016247819.1) or (A1YC_RS01780 or WP_016247819.1).
- (R)-2,3-Dihydroxy-3-methylpentanoate + NADP+ <-> (R)-3-Hydroxy-3-methyl-2-oxopentanoate + H+ + NADPH in the cytosol. (R)-2,3-Dihydroxy-3-methylpentanoate:NADP+ oxidoreductase (EC 1.1.1.86), encoded by (WP_016247819.1 or A1YC_RS01780) or (WP_016247819.1 or A1YC_RS01780).
- (S)-2-Aceto-2-hydroxybutanoate + H+ + NADPH <-> (R)-2,3-Dihydroxy-3-methylpentanoate + NADP+ in the cytosol. ketol-acid reductoisomerase (2-Acetolactate) (EC 1.1.1.86), encoded by 1182713.3.4547.peg.
- (R)-2,3-Dihydroxy-3-methylpentanoate -> 3-methyl-2-oxopentanoate + H2O in the cytosol. Dihydroxy-acid dehydratase (2,3-dihydroxy-3-methylpentanoate) (EC 4.2.1.9), encoded by 1182713.3.4544.peg.
- H+ + Pyruvate + Thiamine diphosphate -> CO2 + Hydroxy ethyl Thiamin diphosphate in the cytosol. pyruvatethiamin diphosphate acetaldehydetransferase (EC 2.2.1.6), encoded by ((A1YC_RS20880 or WP_001252744.1 or A1YC_RS01805 or A1YC_RS02865) and (A1YC_RS01810 or A1YC_RS20885 or A1YC_RS02860)) or (WP_000003820.1 or A1YC_RS20700) or WP_000751617.1.
- (S)-2-Acetolactate + Thiamine diphosphate <-> Hydroxy ethyl Thiamin diphosphate + Pyruvate in the cytosol. 2-Acetolactate pyruvate-lyase (carboxylating) (EC 2.2.1.6), encoded by 1182713.3.4301_7.peg or 1182713.3.4302_6.peg or 1182713.3.4541_6.peg or 1182713.3.4542_7.peg or 1182713.3.501_6.peg or 1182713.3.502_7.peg.
- H+ + 2 Pyruvate -> (S)-2-Acetolactate + CO2 in the cytosol. acetolactate synthase (EC 2.2.1.6), encoded by WP_000751617.1.
- (S)-2-Acetolactate <-> 2-Oxo-3-hydroxyisovalerate in the cytosol. (S)-2-Acetolactate isomerase (EC 5.4.99.3, 1.1.1.86), encoded by 1182713.3.4547.peg.
- (R)-2,3-Dihydroxy-3-methylbutanoate + NADP+ <-> 2-Oxo-3-hydroxyisovalerate + H+ + NADPH in the cytosol. ketol-acid reductoisomerase (2,3-dihydroxy-3-methylbutanoate) (EC 1.1.1.86), encoded by 1182713.3.4547.peg.
- (R)-2,3-Dihydroxy-3-methylbutanoate + NADP+ <-> (S)-2-Acetolactate + H+ + NADPH in the cytosol. ketol-acid reductoisomerase (2,3-dihydroxy-3-methylbutanoate) (EC 1.1.1.86), encoded by 1182713.3.4547.peg.
- S-Acetyldihydrolipoamide + Thiamine diphosphate -> Hydroxy ethyl Thiamin diphosphate + lipoamide in the cytosol. Lipoamide synthase (EC 1.2.4.1), encoded by WP_000003820.1 or A1YC_RS20700.
- 3-Carboxy-2-hydroxy-4-methylpentanoate + NAD+ <-> 3-Carboxy-4-methyl-2-oxopentanoate + H+ + NADH in the cytosol. 3-isopropylmalate dehydrogenase (EC 1.1.1.85), encoded by 1182713.3.496.peg.
- 3-Carboxy-4-methyl-2-oxopentanoate + H+ -> 4-methyl-2-oxopentanoate + CO2 in the cytosol. 2-Oxo-4-methyl-3-carboxypentanoate decarboxylation (EC 1.1.1.85), no gene assigned.
- 3-Carboxy-2-hydroxy-4-methylpentanoate <-> 2-Isopropylmaleate + H2O in the cytosol. 3-isopropylmalate dehydratase (EC 4.2.1.33), encoded by 1182713.3.494_16.peg or 1182713.3.495_15.peg.
- 2-Isopropylmaleate + H2O <-> 3-Carboxy-3-hydroxy-4-methylpentanoate in the cytosol. 2-isopropylmalate hydratase (EC 4.2.1.33), encoded by 1182713.3.494_16.peg or 1182713.3.495_15.peg.
- 2-methylacetoacetyl-CoA(4-) + CoA -> Acetyl-CoA + Propanoyl-CoA in the cytosol. 2-Methylacetyl-CoA thiolase (EC 2.3.1.16), encoded by A1YC_RS01335 or WP_000531976.1 or WP_000438705.1 or A1YC_RS05910.
- L-erythro-3-Methylmalyl-CoA <-> H2O + H+ + Mesaconyl-CoA in the cytosol. (2R,3S)-2-methylmalyl-CoA hydro-lyase (2-methylfumaryl-CoA-forming), encoded by A1YC_RS01330 or A1YC_RS05915.
- CoA + NAD+ + Propanal -> H+ + NADH + Propanoyl-CoA in the cytosol. methylmalonate-semialdehyde dehydrogenase (propanol) (EC 1.2.1.27), encoded by A1YC_RS07510.